One subsystem of Path2Models BMID000000142458, a genome-scale metabolic model of Propionibacterium acnes ATCC 11828: 14 reactions and 14 genes.
The model assigns no subsystems; reactions are grouped by the KEGG pathway of their KEGG reaction, so a group may be only a fragment of its pathway. Arrows are two-way because the pipeline did not curate directions.

- ATP + L-aspartate(1-) ⇌ 4-phosphonato-L-aspartic acid(2-) + ADP in the intracellular. ATP:L-aspartate 4-phosphotransferase (EC 2.7.2.4), encoded by TIIST44_03475.
- H(+) + 4-phosphonato-L-aspartic acid(2-) + NADPH ⇌ L-aspartate 4-semialdehyde + NADP(+) + phosphate in the intracellular. L-Aspartate-4-semialdehyde:NADP+ oxidoreductase (phosphorylating) (EC 1.2.1.11), encoded by TIIST44_06290.
- H(+) + NADH(2-) + L-aspartate 4-semialdehyde ⇌ L-homoserine zwitterion + NAD(+) in the intracellular. L-Homoserine:NAD+ oxidoreductase (EC 1.1.1.3), encoded by TIIST44_08330.
- H(+) + L-aspartate 4-semialdehyde + NADPH ⇌ L-homoserine zwitterion + NADP(+) in the intracellular. L-homoserine:NADP+ oxidoreductase (EC 1.1.1.3), encoded by TIIST44_08330.
- H(+) + NADPH + (S)-2,3-dihydrodipicolinate ⇌ (S)-2,3,4,5-tetrahydrodipicolinate(2-) + NADP(+) in the intracellular. 2,3,4,5-Tetrahydrodipicolinate:NADP+ oxidoreductase (EC 1.3.1.26), encoded by TIIST44_00340 or TIIST44_04200.
- H(+) + NADH(2-) + (S)-2,3-dihydrodipicolinate ⇌ (S)-2,3,4,5-tetrahydrodipicolinate(2-) + NAD(+) in the intracellular. 2,3,4,5-Tetrahydrodipicolinate:NAD+ oxidoreductase (EC 1.3.1.26), encoded by TIIST44_00340 or TIIST44_04200.
- H2O + (S)-2,3,4,5-tetrahydrodipicolinate(2-) + succinyl-CoA(5-) ⇌ CoA + L-2-succinylamino-6-oxoheptanedioate(3-) in the intracellular. Succinyl-CoA:2,3,4,5-tetrahydropyridine-2,6-dicarboxylate N-succinyltransferase (EC 2.3.1.117), encoded by TIIST44_11345.
- pyruvate + L-aspartate 4-semialdehyde ⇌ H(+) + H2O + (4S)-4-hydroxy-2,3,4,5-tetrahydro-(2S)-dipicolinate in the intracellular. L-aspartate-4-semialdehyde hydro-lyase [adding pyruvate and cyclizing; (2S,4S)-4-hydroxy-2,3,4,5-tetrahydrodipicolinate-forming] (EC 4.3.3.-, 4.3.3.7), encoded by TIIST44_02770 or TIIST44_11290.
- H(+) + UDP-N-acetylmuramoyl-L-alanyl-D-glutamyl-6-carboxy-L-lysyl-D-alanyl-D-alanine + ADP + phosphate ⇌ UDP-N-acetylmuramoyl-L-alanyl-D-gamma-glutamyl-meso-2,6-diaminoheptanedioate(4-) + ATP + D-alanyl-D-alanine in the intracellular. UDP-N-acetylmuramoyl-L-alanyl-D-glutamyl-meso-2,6-diaminoheptanedioate:D-alanyl-D-alanine ligase(ADP-forming) (EC 6.3.2.10, 6.3.2.15), encoded by TIIST44_10670.
- H(+) + UDP-N-acetylmuramoyl-L-alanyl-D-gamma-glutamyl-meso-2,6-diaminoheptanedioate(4-) + ADP + phosphate ⇌ ATP + meso-2,6-diaminopimelic acid dizwitterion + UDP-N-acetylmuramoyl-L-alanyl-D-glutamate(4-) in the intracellular. UDP-N-acetylmuramoyl-L-alanyl-D-glutamate:(L)-meso-2,6-diaminoheptanedioate gamma-ligase (ADP-forming) (EC 6.3.2.13), encoded by TIIST44_10675.
- (2S,6S)-2,6-diaminopimelic acid dizwitterion ⇌ meso-2,6-diaminopimelic acid dizwitterion in the intracellular. LL-2,6-Diaminoheptanedioate 2-epimerase (EC 5.1.1.7), encoded by TIIST44_09530.
- H(+) + meso-2,6-diaminopimelic acid dizwitterion ⇌ CO(2) + L-lysinium(1+) in the intracellular. meso-2,6-diaminoheptanedioate carboxy-lyase (L-lysine-forming) (EC 4.1.1.20), encoded by TIIST44_08325.
- succinate(2-) + (2S,6S)-2,6-diaminopimelic acid dizwitterion ⇌ N-(3-carboxylatopropionyl)-LL-2,6-diaminopimelate(2-) + H2O in the intracellular. N-Succinyl-LL-2,6-diaminoheptanedioate amidohydrolase (EC 3.5.1.18), encoded by TIIST44_11320.
- H2O + but-1-ene-1,2,4-tricarboxylate ⇌ (2R)-homocitrate in the intracellular. 2-Hydroxybutane-1,2,4-tricarboxylate hydro-lyase (EC 4.2.1.114, 4.2.1.36, 4.2.1.79), encoded by TIIST44_09315.

Genes: TIIST44_03475, TIIST44_06290, TIIST44_08330, TIIST44_10670, TIIST44_02770, TIIST44_11290, TIIST44_00340, TIIST44_04200, TIIST44_11345, TIIST44_11320, TIIST44_09530, TIIST44_08325, TIIST44_10675, TIIST44_09315

Subsystem: Lysine biosynthesis